Cofactor and Prosthetic Group Biosynthesis in an organism or community that the file does not name
Subsystem of CLasA4_M14 (cristalzucsd/Liberibacter), a genome-scale metabolic model of an organism or community that the file does not name. It holds 27 reactions and 19 genes.

- D-Alanine + Pyridoxal 5'-phosphate => Pyruvate + Pyridoxamine 5'-phosphate in the cytosol. D-alanine transaminase, encoded by VBICanLib130745_0253.
- S-Adenosyl-L-methionine + 2-Demethylmenaquinol 8 => H+ + S-Adenosyl-L-homocysteine + Menaquinol 8 in the cytosol. S-adenosylmethione:2-demthylmenaquinole methyltransferase (menaquinone 8) (EC 2.1.1.163), encoded by VBICanLib130745_0624.
- ATP + Ammonium + 7-deaza-7-carboxyguanine => H+ + ADP + H2O + Phosphate + 7-cyano-7-carbaguanine in the cytosol. 7-cyano-7-carbaguanine synthase (EC 6.3.4.20), encoded by VBICanLib130745_0980.
- H2O + 2-Amino-4-hydroxy-6-(erythro-1,2,3-trihydroxypropyl)dihydropteridine triphosphate => H+ + Acetaldehyde + Inorganic triphosphate + 6-carboxy-5,6,7,8-tetrahydropterin in the cytosol. 6-carboxy-5,6,7,8-tetrahydropterin synthase (EC 4.1.2.50), encoded by VBICanLib130745_0981.
- H+ + Octanoyl-ACP (n-C8:0ACP) => Acyl carrier protein + Octanoate (protein bound) in the cytosol. Lipoyl(octanoyl) transferase, encoded by VBICanLib130745_0063.
- H+ + NAD+ + 2 S-Adenosyl-L-methionine + Octanoate (protein bound) + [4Fe-4S] iron-sulfur cluster => NADH + 2 L-Methionine + 2 5'-Deoxyadenosine + 2 Fe2+ + [2Fe-2S] iron-sulfur cluster + Lipoate (protein bound) in the cytosol. Lipoate synthase, encoded by VBICanLib130745_0568.
- S-Adenosyl-L-methionine + [2Fe-2S] iron-sulfur cluster + Dethiobiotin => H+ + L-Methionine + 5'-Deoxyadenosine + [2Fe-1S] desulfurated iron-sulfur cluster + Biotin in the cytosol. Biotin synthase, encoded by VBICanLib130745_0403.
- ATP + H2O + [2Fe-1S] desulfurated iron-sulfur cluster + SufSE with bound sulfur + SufBCD scaffold complex => 5 H+ + ADP + Phosphate + SufBCD with bound [2Fe-2S] cluster + SufSE sulfur acceptor complex in the cytosol. SUF [2Fe-2S] regeneration, encoded by VBICanLib130745_0945 and VBICanLib130745_1012 and VBICanLib130745_1011 and VBICanLib130745_1010.
- ATP + H2O + FADH2 + 2 Fe2+ + SufBCD with bound [2Fe-2S] cluster + 2 SufSE with bound sulfur => 7 H+ + ADP + Phosphate + FAD + 2 SufSE sulfur acceptor complex + SufBCD with two bound [2Fe-2S] clusters in the cytosol. SUF [2Fe-2S] Synthesis II, encoded by VBICanLib130745_0945 and VBICanLib130745_1012 and VBICanLib130745_1011 and VBICanLib130745_1010.
- 2 H+ + FADH2 + SufBCD with two bound [2Fe-2S] clusters => FAD + SufBCD with bound [4Fe-4S] cluster in the cytosol. SUF [4Fe-4S] Reduction, encoded by VBICanLib130745_0945 and VBICanLib130745_1012 and VBICanLib130745_1011 and VBICanLib130745_1010.
- 4 H+ + SufBCD with bound [4Fe-4S] cluster => [4Fe-4S] iron-sulfur cluster + SufBCD scaffold complex in the cytosol. SUF [4Fe-4S] Transfer, encoded by VBICanLib130745_0945 and VBICanLib130745_1012 and VBICanLib130745_1011 and VBICanLib130745_1010.
- ATP + H2O + FADH2 + 2 Fe2+ + 2 SufSE with bound sulfur + SufBCD scaffold complex => 7 H+ + ADP + Phosphate + FAD + SufBCD with bound [2Fe-2S] cluster + 2 SufSE sulfur acceptor complex in the cytosol. SUF [2Fe-2S] Synthesis, encoded by VBICanLib130745_0945 and VBICanLib130745_1012 and VBICanLib130745_1011 and VBICanLib130745_1010.
- 4 H+ + SufBCD with bound [2Fe-2S] cluster => [2Fe-2S] iron-sulfur cluster + SufBCD scaffold complex in the cytosol. SUF [2Fe-2S] Transfer, encoded by VBICanLib130745_0945 and VBICanLib130745_1012 and VBICanLib130745_1011 and VBICanLib130745_1010.
- L-Cysteine + SufSE sulfur acceptor complex => L-Alanine + SufSE with bound sulfur in the cytosol. SUF Cysteine desulfuration, encoded by VBICanLib130745_1012.
- L-Alanine + Pyridoxal 5'-phosphate => Pyruvate + Pyridoxamine 5'-phosphate in the cytosol. Alanine transaminase, encoded by VBICanLib130745_0253.
- 5 Isopentenyl diphosphate + Farnesyl diphosphate => 5 Diphosphate + All-trans-Octaprenyl diphosphate in the cytosol. Octaprenyl pyrophosphate synthase (EC 2.5.1.90), encoded by VBICanLib130745_0490.
- H+ + Malonyl-[acyl-carrier protein] + Malonyl-CoA methyl ester => CO2 + CoA + 3-Oxo-glutaryl-[acyl-carrier protein] methyl ester in the cytosol. 3-Oxo-glutaryl-[ACP] methyl ester synthase, encoded by VBICanLib130745_0753.
- NADPH + H+ + 3-Oxo-glutaryl-[acyl-carrier protein] methyl ester => NADP+ + 3-Hydroxyglutaryl-[acyl-carrier protein] methyl ester in the cytosol. 3-Oxo-glutaryl-[ACP] methyl ester reductase, encoded by VBICanLib130745_0718.
- 3-Hydroxyglutaryl-[acyl-carrier protein] methyl ester => H2O + Enoylglutaryl-[acyl-carrier protein] methyl ester in the cytosol. 3-Oxo-glutaryl-[ACP] methyl ester dehydratase (EC 4.2.1.59), encoded by VBICanLib130745_0471.
- NADPH + H+ + Enoylglutaryl-[acyl-carrier protein] methyl ester => NADP+ + Glutaryl-[acyl-carrier protein] methyl ester in the cytosol. Enoylglutaryl-[ACP] methyl ester reductase (EC 1.3.1.10), encoded by (VBICanLib130745_0379) or (VBICanLib130745_1123).
- H+ + Malonyl-[acyl-carrier protein] + Glutaryl-[acyl-carrier protein] methyl ester => CO2 + Acyl carrier protein + 3-Oxo-pimeloyl-[acyl-carrier protein] methyl ester in the cytosol. 3-Oxo-pimeloyl-[ACP] methyl ester synthase, encoded by VBICanLib130745_0378.
- NADPH + H+ + 3-Oxo-pimeloyl-[acyl-carrier protein] methyl ester => NADP+ + 3-Hydroxypimeloyl-[acyl-carrier protein] methyl ester in the cytosol. 3-Oxo-pimeloyl-[ACP] methyl ester reductase, encoded by VBICanLib130745_0718.
- 3-Hydroxypimeloyl-[acyl-carrier protein] methyl ester => H2O + Enoylpimeloyl-[acyl-carrier protein] methyl ester in the cytosol. 3-Oxo-pimeloyl-[ACP] methyl ester dehydratase (EC 4.2.1.59), encoded by VBICanLib130745_0471.
- NADPH + H+ + Enoylpimeloyl-[acyl-carrier protein] methyl ester => NADP+ + Pimeloyl-[acyl-carrier protein] methyl ester in the cytosol. Enoylpimeloyl-[ACP] methyl ester reductase (EC 1.3.1.10), encoded by (VBICanLib130745_0379) or (VBICanLib130745_1123).
- S-Adenosyl-L-methionine + 2-Octaprenyl-6-methoxy-1,4-benzoquinol => H+ + S-Adenosyl-L-homocysteine + 2-Octaprenyl-3-methyl-6-methoxy- 1,4-benzoquinol in the cytosol. 2-Octaprenyl-6-methoxy-benzoquinol methylase (EC 2.1.1.201), encoded by VBICanLib130745_0490.
- CTP + L-Cysteine + D-4'-Phosphopantothenate => H+ + Diphosphate + CMP + N-((R)-4-Phosphopantothenoyl)-L-cysteine in the cytosol. Phosphopantothenate-cysteine ligase (EC 6.3.2.5), encoded by VBICanLib130745_0626.
- S-Adenosyl-L-methionine + Dethiobiotin + Sulfur => H+ + L-Methionine + 5'-Deoxyadenosine + Biotin in the cytosol. Biotin synthase (EC 2.8.1.6), encoded by VBICanLib130745_0403.